Results_151006_Anaerobic_0.25_iMM904_NADcorrected_1127_FTHFLm_g_m_n_c (tlawrence3/Tasmanian-Devil): Alternate Carbon Metabolism
Organism: Saccharomyces cerevisiae S288C
18 reactions and 33 genes.
The model file names no subsystems; reactions are grouped by the subsystem or pathway that their identifiers have in BiGG, VMH, KEGG or MetaCyc, so a group may be only a fragment of its pathway.

- UDPglucose -> 1 3 beta D Glucan + UMP in the cytosol. 1 3 beta glucan synthase, encoded by ((ELO2 [YCR034W] and GSC2 [YGR032W]) and GAS2 [YLR343W]) or ((ELO2 [YCR034W] and GSC2 [YGR032W]) and GAS3 [YMR215W]) or ((ELO2 [YCR034W] and FKS3 [YMR306W]) and GAS3 [YMR215W]) or ((ELO2 [YCR034W] and FKS1 [YLR342W]) and GAS4 [YOL132W]) or ((ELO2 [YCR034W] and FKS3 [YMR306W]) and GAS4 [YOL132W]) or ((ELO2 [YCR034W] and GSC2 [YGR032W]) and GAS5 [YOL030W]) or ((ELO2 [YCR034W] and FKS1 [YLR342W]) and GAS5 [YOL030W]) or ((ELO2 [YCR034W] and FKS3 [YMR306W]) and GAS5 [YOL030W]) or ((ELO2 [YCR034W] and FKS1 [YLR342W]) and GAS2 [YLR343W]) or ((ELO2 [YCR034W] and FKS3 [YMR306W]) and GAS2 [YLR343W]) or ((ELO2 [YCR034W] and GSC2 [YGR032W]) and GAS4 [YOL132W]) or ((ELO2 [YCR034W] and FKS1 [YLR342W]) and GAS3 [YMR215W]) or ((ELO2 [YCR034W] and GSC2 [YGR032W]) and GAS1 [YMR307W]) or ((ELO2 [YCR034W] and FKS1 [YLR342W]) and GAS1 [YMR307W]) or ((ELO2 [YCR034W] and FKS3 [YMR306W]) and GAS1 [YMR307W]).
- 2 Acetaldehyde -> R Acetoin in the cytosol. Acetaldehyde condensation, encoded by PDC1 [YLR044C] or PDC6 [YGR087C] or PDC5 [YLR134W].
- Adenosine -> Adenine + D_Ribose in the cytosol. Adenosine hydrolase (EC 3.2.2.1, 3.2.2.7, 3.2.2.8), encoded by URH1 [YDR400W].
- D_Ribose -> alpha D Ribose 5 phosphate in the cytosol. Ribokinase (EC 2.7.1.15), encoded by RBK1 [YCR036W].
- alpha D Ribose 1 phosphate <-> alpha D Ribose 5 phosphate in the cytosol. Phosphopentomutase (EC 5.4.2, 5.4.2.2, 5.4.2.7), encoded by PGM1 [YKL127W] or PGM2 [YMR105C].
- Acetaldehyde -> Acetate in the cytosol. Aldehyde dehydrogenase (acetaldehyde, NADP) (EC 1.2.1.-, 1.2.1.4, 1.2.1.5), encoded by ALD6 [YPL061W].
- D_Lactate -> Pyruvate in the cytosol. D lactate dehydrogenase  cytosolicmitochondrial, encoded by (CYC1 [YJR048W] and DLD1 [YDL174C]) or (CYC7 [YEL039C] and DLD1 [YDL174C]) or (CYC1 [YJR048W] and DLD3 [YEL071W]) or (CYC7 [YEL039C] and DLD3 [YEL071W]).
- D Glucosamine 6 phosphate -> D Fructose 6 phosphate in the cytosol. Glucosamine-6-phosphate deaminase (EC 3.5.99.6), no gene assigned.
- D Mannose 6 phosphate <-> D Fructose 6 phosphate in the cytosol. Mannose-6-phosphate isomerase (EC 5.3.1.8), encoded by PMI40 [YER003C].
- UDPglucose -> 1 4 alpha D Glucosyl n + UMP in the cytosol. Glycogen  starch  synthase, encoded by (GLG1 [YKR058W] and GSY1 [YFR015C]) or (GLG2 [YJL137C] and GSY1 [YFR015C]) or (GLG1 [YKR058W] and GSY2 [YLR258W]) or (GLG2 [YJL137C] and GSY2 [YLR258W]).
- 1 4 alpha D Glucosyl n -> Glycogen in the cytosol. 1 4 alpha glucan branching enzyme, encoded by GLC3 [YEL011W].
- Glycogen -> D_Glucose in the cytosol. Glucan 1 4 alpha glucosidase, encoded by GDB1 [YPR184W].
- D_Mannose -> D Mannose 6 phosphate in the cytosol. Hexokinase (D-mannose:ATP) (EC 2.7.1.1, 2.7.1.7), encoded by HXK1 [YFR053C] or HXK2 [YGL253W].
- D_Fructose -> D Fructose 6 phosphate in the cytosol. Hexokinase (D-fructose:ATP) (EC 2.7.1.1, 2.7.1.4), encoded by HXK1 [YFR053C] or HXK2 [YGL253W].
- L_Lactaldehyde -> L_Lactate in the cytosol. Lactaldehyde dehydrogenase (EC 1.2.1.22), no gene assigned.
- D Glucose 1 phosphate <-> D Glucose 6 phosphate in the cytosol. Phosphoglucomutase (EC 5.4.2.2, 5.4.2.5, 5.4.2.8), encoded by PGM1 [YKL127W] or PGM2 [YMR105C].
- Glycerol 3 phosphate -> Glycerol in the cytosol. Glycerol-3-phosphatase (EC 3.1.3.2, 3.1.3.21), encoded by GPP2 [YER062C] or GPP1 [YIL053W].
- Glycerol -> Glycerol 3 phosphate in the cytosol. Glycerol kinase (EC 2.7.1.30), encoded by GUT1 [YHL032C].

Genes: ELO2, GSC2, GAS2, GAS3, FKS3, FKS1, GAS4, GAS5, GAS1, PDC1, PDC6, PDC5, URH1, ALD6, CYC1, DLD1, CYC7, DLD3, GPP2, GPP1, GLC3, GDB1, GLG1, GSY1, GLG2, GSY2, GUT1, HXK1, HXK2, PMI40, PGM1, PGM2, RBK1